84112.3 (emmamglass/PATHGENN): Glycine, serine and threonine metabolism
Organism: Eggerthella lenta
20 reactions and 24 genes.
The model file names no subsystems; reactions are grouped by the subsystem or pathway that their identifiers have in BiGG, VMH, KEGG or MetaCyc, so a group may be only a fragment of its pathway.
Gene identifiers with a prefix, such as ele:Elen_0965, appear to be sequence matches in KEGG and can belong to other species.

reaction | equation | compartment | EC | gene rule | PMID
rxn31801_c: Phosphoglycerate Dehydrogenase | NAD + 3-Phosphoglycerate <-> NADH + H+ + 3-Phosphonooxypyruvate | cytosol | 1.1.1.95 | ele:Elen_0965 or ele:Elen_1873 | -
rxn20630_c: 3Php Transaminase | phosphoserine + 2-Oxoglutarate <-> 3-Phosphonooxypyruvate + L-Glutamate | cytosol | 2.6.1.52 | ele:Elen_1324 | -
rxn04786_c: L-2,4-diaminobutyrate:2-oxoglutarate 4-aminotransferase | L-Glutamate + L-Aspartate4-semialdehyde <-> L-2,4-Diaminobutyrate + 2-Oxoglutarate | cytosol | 2.6.1.-, 2.6.1.76 | pbh:AAW51_2718 | -
rxn30983_c: L-O-Phosphoserine phosphohydrolase | H2O + phosphoserine -> Phosphate + L-Serine | cytosol | 3.1.3.3 | pcat:Pcatena_05720 or ele:Elen_1446 | -
rxn33994_c: Tryptophan Synthase | L-Serine + Indoleglycerol phosphate <-> H2O + L-Tryptophan + Glyceraldehyde3-phosphate | cytosol | 4.2.1.20 | ele:Elen_1225 | -
rxn38130_c: 5,10-Methylenetetrahydrofolate:glycine hydroxymethyltransferase | L-Serine + Tetrahydrofolate <-> 5-10-Methylenetetrahydrofolate + H2O + Glycine | cytosol | 2.1.2.1 | fnc:HMPREF0946_01282 or ele:Elen_1035 | -
rxn19855_c: Arginine-Glycine Transamidinase | Glycine + L-Arginine <-> Glycocyamine + Ornithine | cytosol | 2.1.4.1 | ele:Elen_0143 | -
rxn38981_c: Rxn0-5234.M.Chlamyexp.L-Allo-Threonine | L-Allothreonine <-> Glycine + Acetaldehyde | cytosol | 4.1.2.48, 4.1.2.49, 4.1.2.5 | ele:Elen_2927 | -
rxn35214_c: Threonine Aldolase | L-Threonine <-> Glycine + Acetaldehyde | cytosol | 4.1.2.5 | ele:Elen_2927 | -
rxn06044_c: Cdp-Diacylglycerol:L-Serine 3-Phosphatidyltransferase | L-Serine + CDP-diacylglycerol <-> CMP + H+ + ps_BS | cytosol | 2.7.8.8 | sale:EPH95_03410 | -
rxn32961_c: L-Serine Ammonia-Lyase | L-Serine -> NH3 + Pyruvate | cytosol | 4.2.1.13, 4.3.1.17, 4.3.1.19 | ele:Elen_0952 | -
rxn27933_c: Homoserine Dehydrogenase | L-Homoserine + NAD <-> L-Aspartate4-semialdehyde + NADH + H+ | cytosol | 1.1.1.3 | ele:Elen_0280 | -
rxn27932_c: Homoserine Dehydrogenase | NADP + L-Homoserine <-> NADPH + H+ + L-Aspartate4-semialdehyde | cytosol | 1.1.1.3 | ele:Elen_0280 | -
rxn33374_c: Aspartate-Semialdehyde Dehydrogenase | 4-Phospho-L-aspartate + NADPH + H+ <-> NADP + Phosphate + L-Aspartate4-semialdehyde | cytosol | 1.2.1.11 | ele:Elen_2701 or kci:CKCE_0405 | -
rxn38153_c: ATP:L-homoserine O-phosphotransferase | ATP + L-Homoserine -> ADP + H+ + O-Phospho-L-homoserine | cytosol | 2.7.1.39 | ele:Elen_1446 or eex:EZJ17_08315 | -
rxn31088_c: O-Phospho-L-homoserine phospho-lyase (adding water) | O-Phospho-L-homoserine + H2O -> L-Threonine + Phosphate | cytosol | 4.2.3.1, 4.2.99.2 | ele:Elen_0567 | -
rxn16641_c: R09800 | Ectoine + H2O <-> (2S)-2-acetamido-4-aminobutanoate | cytosol | 3.5.4.44 | htq:FRZ44_08400 or ppru:FDP22_11890 | -
rxn27943_c: D-Glycerate Dehydrogenase | NAD + Glycerate <-> Hydroxypyruvate + NADH + H+ | cytosol | 1.1.1.26, 1.1.1.29, 1.1.1.81 | ele:Elen_2705 or ele:Elen_2575 | -
rxn27724_c: Aspartate Kinase | ATP + L-Aspartate <-> ADP + 4-Phospho-L-aspartate | cytosol | 2.7.2.4 | ele:Elen_2702 | -
rxn01142_c: Creatine amidinohydrolase | Creatine + H2O -> Sarcosine + Urea | cytosol | 3.5.3.3 | mamo:A6B35_32655 | -